Folate biosynthesis in Thermobacillus composti KWC4
Subsystem of KBase model GCF_000227705.2, a genome-scale metabolic model of Thermobacillus composti KWC4. It holds 13 reactions and 8 genes.
The model file names no subsystems; reactions are grouped by the subsystem or pathway that their identifiers have in BiGG, VMH, KEGG or MetaCyc, so a group may be only a fragment of its pathway.

1. chorismate:L-glutamine aminotransferase, EC 2.6.1.85
   L-Glutamine + Chorismate <-> L-Glutamate + ADC  (cytosol)
   Genes: THECO_RS17825 or THECO_RS17825

2. 7,8-dihydropteroate:L-glutamate ligase (ADP-forming), EC 6.3.2.12, 6.3.2.17
   ATP + L-Glutamate + Dihydropteroate -> ADP + Phosphate + H+ + Dihydrofolate  (cytosol)
   Genes: THECO_RS12460

3. Tetrahydrofolate:L-glutamate gamma-ligase (ADP-forming), EC 6.3.2.17
   ATP + L-Glutamate + Tetrahydrofolate -> ADP + Phosphate + H+ + THF-L-glutamate  (cytosol)
   Genes: THECO_RS12460

4. 4-amino-4-deoxychorismate pyruvate-lyase, EC 4.1.3.38
   ADC -> Pyruvate + H+ + ABEE  (cytosol)
   Genes: THECO_RS17820

5. 2-amino-4-hydroxy-6-hydroxymethyl-7,8-dihydropteridine-diphosphate:4-aminobenzoate 2-amino-4-hydroxydihydropteridine-6-methenyltransferase, EC 2.5.1.15
   ABEE + 2-Amino-4-hydroxy-6-hydroxymethyl-7-8-dihydropteridinediphosphate -> PPi + H+ + Dihydropteroate  (cytosol)
   Genes: THECO_RS17815

6. 2-amino-4-hydroxy-6-hydroxymethyl-7,8-dihydropteridine:4-aminobenzoate 2-amino-4-hydroxydihydropteridine-6-methenyltransferase, EC 2.5.1.15
   ABEE + 6-hydroxymethyl dihydropterin <-> H2O + Dihydropteroate  (cytosol)
   Genes: THECO_RS17815

7. GTP 8,9-hydrolase, EC 3.5.4.16
   H2O + GTP -> Formamidopyrimidine nucleoside triphosphate  (cytosol)
   Genes: THECO_RS14800

8. formamidopyrimidine nucleoside triphosphate amidohydrolase, EC 3.5.4.16
   H2O + Formamidopyrimidine nucleoside triphosphate <-> Formate + H+ + 2,5-Diaminopyrimidine nucleoside triphosphate  (cytosol)
   Genes: THECO_RS14800

9. 2,5-Diaminopyrimidine nucleoside triphosphate mutase, EC 3.5.4.16
   2,5-Diaminopyrimidine nucleoside triphosphate <-> 2,5-Diamino-6-(5'-triphosphoryl-3',4'-trihydroxy-2'-oxopentyl)- amino-4-oxopyrimidine  (cytosol)
   Genes: THECO_RS14800

10. 2-Amino-4-hydroxy-6-(erythro-1,2,3-trihydroxypropyl) dihydropteridine triphosphate hydrolase, EC 3.5.4.16
   2,5-Diamino-6-(5'-triphosphoryl-3',4'-trihydroxy-2'-oxopentyl)- amino-4-oxopyrimidine -> H2O + 7,8-Dihydroneopterin 3'-triphosphate  (cytosol)
   Genes: THECO_RS14800

11. 2-Amino-4-hydroxy-6-(erythro-1,2,3-trihydroxypropyl) dihydropteridine triphosphate phosphohydrolase (alkaline optimum), EC 3.1.3.1
   3 H2O + 7,8-Dihydroneopterin 3'-triphosphate -> 3 Phosphate + 3 H+ + Dihydroneopterin  (cytosol)
   Genes: THECO_RS04695

12. 2-amino-4-hydroxy-6-(D-erythro-1,2,3-trihydroxypropyl)-7,8-dihydropteridine glycolaldehyde-lyase, EC 4.1.2.25
   Dihydroneopterin <-> Glycolaldehyde + 6-hydroxymethyl dihydropterin  (cytosol)
   Genes: THECO_RS17810

13. ATP:2-amino-4-hydroxy-6-hydroxymethyl-7,8-dihydropteridine 6'-pyrophosphotransferase, EC 2.7.6.3
   ATP + 6-hydroxymethyl dihydropterin <-> AMP + H+ + 2-Amino-4-hydroxy-6-hydroxymethyl-7-8-dihydropteridinediphosphate  (cytosol)
   Genes: THECO_RS17805